One subsystem of Achromobacter xylosoxidans GCA_008432465.1 (cristalzucsd/Achromobacter_xylosoxidans), a genome-scale metabolic model of Achromobacter xylosoxidans: 260 reactions and 218 genes (part 1 of 2).
The model file names no subsystems; reactions are grouped by the subsystem or pathway that their identifiers have in BiGG, VMH, KEGG or MetaCyc, so a group may be only a fragment of its pathway.

- Phosphoenolpyruvate [cytoplasm] + Sucrose [periplasm] -> Pyruvate [cytoplasm] + Sucrose 6-phosphate [cytoplasm]. Sucrose transport via PEP:Pyr  (periplasm), encoded by G_QEQ26311__46__1 [QEQ26311.1].
- Pyruvate [periplasm] + H+ [periplasm] <-> H+ [cytoplasm] + Pyruvate [cytoplasm]. Pyruvate reversible transport via proton symport (periplasm), no gene assigned.
- ATP [cytoplasm] + H2O [cytoplasm] + Taurine [periplasm] -> H+ [cytoplasm] + ADP [cytoplasm] + Phosphate [cytoplasm] + Taurine [cytoplasm]. Taurine transport via ABC system (periplasm) (EC 3.6.3.36), encoded by G_QEQ23619__46__1 [QEQ23619.1] or G_QEQ23617__46__1 [QEQ23617.1] or G_QEQ26294__46__1 [QEQ26294.1] or G_QEQ26295__46__1 [QEQ26295.1].
- H+ [periplasm] + 2-Oxoglutarate [periplasm] <-> 2-Oxoglutarate [cytoplasm] + H+ [cytoplasm]. 2-oxoglutarate reversible transport via symport (periplasm), encoded by G_QEQ24242__46__1 [QEQ24242.1] or G_QEQ24242__46__1 [QEQ24242.1] or G_QEQ25905__46__1 [QEQ25905.1].
- Phosphoenolpyruvate [cytoplasm] + Trehalose [periplasm] -> Alpha,alpha'-Trehalose 6-phosphate [cytoplasm] + Pyruvate [cytoplasm]. Trehalose transport via PEP:Pyr PTS (periplasm) (EC 2.7.1.69), encoded by G_QEQ23131__46__1 [QEQ23131.1].
- L-Valine [periplasm] + ATP [cytoplasm] + H2O [cytoplasm] -> H+ [cytoplasm] + ADP [cytoplasm] + Phosphate [cytoplasm] + L-Valine [cytoplasm]. L-valine transport via ABC system (periplasm), encoded by (G_QEQ22381__46__1 [QEQ22381.1] or G_QEQ23291__46__1 [QEQ23291.1] or G_QEQ23291__46__1 [QEQ23291.1] or G_QEQ26267__46__1 [QEQ26267.1] or G_QEQ24174__46__1 [QEQ24174.1] or G_QEQ25658__46__1 [QEQ25658.1] or G_QEQ25692__46__1 [QEQ25692.1]) and (G_QEQ23290__46__1 [QEQ23290.1] or G_QEQ23218__46__1 [QEQ23218.1] or G_QEQ24175__46__1 [QEQ24175.1] or G_QEQ24853__46__1 [QEQ24853.1] or G_QEQ25657__46__1 [QEQ25657.1] or G_QEQ25691__46__1 [QEQ25691.1]) and (G_QEQ23289__46__1 [QEQ23289.1] or G_QEQ24176__46__1 [QEQ24176.1] or G_QEQ25656__46__1 [QEQ25656.1]) and (G_QEQ23288__46__1 [QEQ23288.1] or G_QEQ24177__46__1 [QEQ24177.1] or G_QEQ25655__46__1 [QEQ25655.1]) and (G_QEQ23287__46__1 [QEQ23287.1] or G_QEQ23276__46__1 [QEQ23276.1]).
- H+ [periplasm] + Acetoacetate [periplasm] <-> H+ [cytoplasm] + Acetoacetate [cytoplasm]. Acetoacetate transport via proton symport  (periplasm), encoded by G_QEQ25674__46__1 [QEQ25674.1].
- Phosphoenolpyruvate [cytoplasm] + N-Acetyl-D-mannosamine [periplasm] -> N-Acetyl-D-mannosamine 6-phosphate [cytoplasm] + Pyruvate [cytoplasm]. N-acetyl-D-mannosamine transport via PTS  (periplasm), no gene assigned.
- Sodium [periplasm] + Acetate [periplasm] -> Acetate [cytoplasm] + Sodium [cytoplasm]. Na+/Acetate symport (periplasm), encoded by G_QEQ21895__46__1 [QEQ21895.1].
- H+ [periplasm] + Acetate [periplasm] <-> Acetate [cytoplasm] + H+ [cytoplasm]. Acetate reversible transport via proton symport (periplasm), encoded by G_QEQ24971__46__1 [QEQ24971.1].
- H+ [periplasm] + Adenine [periplasm] <-> H+ [cytoplasm] + Adenine [cytoplasm]. Adenine transport via proton symport (reversible) (periplasm), encoded by G_QEQ25584__46__1 [QEQ25584.1] or G_QEQ23179__46__1 [QEQ23179.1] or G_QEQ23179__46__1 [QEQ23179.1].
- CO2 [periplasm] <-> CO2 [cytoplasm]. CO2 transporter via diffusion (periplasm), spontaneous (no gene).
- ATP [cytoplasm] + H2O [cytoplasm] + L-Alanine [periplasm] -> H+ [cytoplasm] + ADP [cytoplasm] + Phosphate [cytoplasm] + L-Alanine [cytoplasm]. L-alanine transport via ABC system (periplasm), encoded by (G_QEQ22381__46__1 [QEQ22381.1] or G_QEQ23291__46__1 [QEQ23291.1] or G_QEQ23291__46__1 [QEQ23291.1] or G_QEQ26267__46__1 [QEQ26267.1] or G_QEQ24174__46__1 [QEQ24174.1] or G_QEQ25658__46__1 [QEQ25658.1] or G_QEQ25692__46__1 [QEQ25692.1]) and (G_QEQ23290__46__1 [QEQ23290.1] or G_QEQ23218__46__1 [QEQ23218.1] or G_QEQ24175__46__1 [QEQ24175.1] or G_QEQ24853__46__1 [QEQ24853.1] or G_QEQ25657__46__1 [QEQ25657.1] or G_QEQ25691__46__1 [QEQ25691.1]) and (G_QEQ23289__46__1 [QEQ23289.1] or G_QEQ24176__46__1 [QEQ24176.1] or G_QEQ25656__46__1 [QEQ25656.1]) and (G_QEQ23288__46__1 [QEQ23288.1] or G_QEQ24177__46__1 [QEQ24177.1] or G_QEQ25655__46__1 [QEQ25655.1]) and (G_QEQ23287__46__1 [QEQ23287.1] or G_QEQ23276__46__1 [QEQ23276.1]).
- H+ [periplasm] + L-Aspartate [periplasm] -> H+ [cytoplasm] + L-Aspartate [cytoplasm]. L-aspartate transport in via proton symport (periplasm), encoded by G_QEQ22512__46__1 [QEQ22512.1].
- L-Aspartate [periplasm] <-> L-Aspartate [cytoplasm]. L-aspartate uptake via facillitated diffusion, encoded by G_QEQ24854__46__1 [QEQ24854.1].
- Guanine [periplasm] <-> Guanine [cytoplasm]. Guanine transport via diffusion (periplasm), encoded by G_QEQ23179__46__1 [QEQ23179.1].
- 2 H+ [periplasm] + L-Aspartate [periplasm] -> 2 H+ [cytoplasm] + L-Aspartate [cytoplasm]. Aspartate transport via proton symport (2 H) (periplasm), encoded by G_QEQ22512__46__1 [QEQ22512.1].
- Hypoxanthine [periplasm] <-> Hypoxanthine [cytoplasm]. Hypoxanthine transport (periplasm), encoded by G_QEQ23179__46__1 [QEQ23179.1].
- Nicotinate [periplasm] -> Nicotinate [cytoplasm]. Nicotinic acid uptake (periplasm), no gene assigned.
- Gamma-butyrobetaine [cytoplasm] + L-Carnitine [periplasm] -> Gamma-butyrobetaine [periplasm] + L-Carnitine [cytoplasm]. Carnitine/butyrobetaine antiporter (periplasm), encoded by G_QEQ21997__46__1 [QEQ21997.1].
- Fumarate [periplasm] + 2 H+ [periplasm] -> 2 H+ [cytoplasm] + Fumarate [cytoplasm]. Fumarate transport via proton symport (2 H) (periplasm), encoded by G_QEQ22512__46__1 [QEQ22512.1].
- Fumarate [periplasm] <-> Fumarate [cytoplasm]. Fumarate transport via diffusion in (periplasm), encoded by G_QEQ24854__46__1 [QEQ24854.1].
- Fumarate [periplasm] + Succinate [cytoplasm] <-> Succinate [periplasm] + Fumarate [cytoplasm]. Succinate:fumarate antiporter (periplasm), no gene assigned.
- 2 H+ [periplasm] + Succinate [periplasm] -> 2 H+ [cytoplasm] + Succinate [cytoplasm]. Succinate transport via proton symport (2 H) (periplasm), encoded by G_QEQ22512__46__1 [QEQ22512.1] or G_QEQ25018__46__1 [QEQ25018.1].
- L-tartrate [periplasm] + Succinate [cytoplasm] <-> L-tartrate [cytoplasm] + Succinate [periplasm]. Tartrate/succinate antiporter (periplasm), encoded by G_QEQ25828__46__1 [QEQ25828.1].
- L-Malate [periplasm] + Succinate [cytoplasm] <-> Succinate [periplasm] + L-Malate [cytoplasm]. Succinate:malate antiporter (periplasm), no gene assigned.
- Succinate [periplasm] <-> Succinate [cytoplasm]. Succinate transport via diffusion in (periplasm), encoded by G_QEQ24854__46__1 [QEQ24854.1].
- Citrate [periplasm] + Succinate [cytoplasm] -> Succinate [periplasm] + Citrate [cytoplasm]. Citrate transport via succinate antiport (periplasm), encoded by G_QEQ25828__46__1 [QEQ25828.1].
- H+ [periplasm] + Cytosine [periplasm] -> H+ [cytoplasm] + Cytosine [cytoplasm]. Cytosine transport in via proton symport (periplasm), no gene assigned.
- Acetaldehyde [periplasm] <-> Acetaldehyde [cytoplasm]. Acetaldehyde reversible transport (periplasm), spontaneous (no gene).
- H+ [periplasm] + 2-Dehydro-3-deoxy-D-gluconate [periplasm] <-> 2-Dehydro-3-deoxy-D-gluconate [cytoplasm] + H+ [cytoplasm]. 2-dehydro-3-deoxy-D-gluconate transport via proton symport, reversible (periplasm), encoded by G_QEQ24589__46__1 [QEQ24589.1].
- ATP [cytoplasm] + Butanesulfonate [periplasm] + H2O [cytoplasm] -> H+ [cytoplasm] + ADP [cytoplasm] + Phosphate [cytoplasm] + Butanesulfonate [cytoplasm]. Butanesulfonate transport via ABC system (periplasm), encoded by (G_QEQ21192__46__1 [QEQ21192.1] and G_QEQ21187__46__1 [QEQ21187.1] and G_QEQ21185__46__1 [QEQ21185.1]) or (G_QEQ23619__46__1 [QEQ23619.1] and G_QEQ23617__46__1 [QEQ23617.1] and (G_QEQ23618__46__1 [QEQ23618.1] or G_QEQ23618__46__1 [QEQ23618.1])).
- H+ [periplasm] + Butyrate (n-C4:0) [periplasm] <-> H+ [cytoplasm] + Butyrate (n-C4:0) [cytoplasm]. Butyrate transport via proton symport, reversible (periplasm), encoded by G_QEQ25674__46__1 [QEQ25674.1].
- H+ [periplasm] + Enterochelin [cytoplasm] -> H+ [cytoplasm] + Enterochelin [periplasm]. Enterochelin transport (secretion), encoded by G_QEQ20975__46__1 [QEQ20975.1].
- L-Carnitine [periplasm] + D-Carnitine [cytoplasm] -> D-Carnitine [periplasm] + L-Carnitine [cytoplasm]. L-carnitine/D-carnitine antiporter (periplasm), encoded by G_QEQ21997__46__1 [QEQ21997.1].
- H+ [periplasm] + Phenylacetaldehyde [periplasm] <-> H+ [cytoplasm] + Phenylacetaldehyde [cytoplasm]. Phenylacetaldehyde reversible transport via proton symport (periplasm), no gene assigned.
- Isethionic acid [periplasm] + ATP [cytoplasm] + H2O [cytoplasm] -> H+ [cytoplasm] + ADP [cytoplasm] + Phosphate [cytoplasm] + Isethionic acid [cytoplasm]. Isethionate transport via ABC system (periplasm), encoded by (G_QEQ23619__46__1 [QEQ23619.1] and G_QEQ23617__46__1 [QEQ23617.1] and (G_QEQ23618__46__1 [QEQ23618.1] or G_QEQ23618__46__1 [QEQ23618.1])) or (G_QEQ21192__46__1 [QEQ21192.1] and G_QEQ21187__46__1 [QEQ21187.1] and G_QEQ21185__46__1 [QEQ21185.1]) or G_QEQ26294__46__1 [QEQ26294.1].
- Sodium [periplasm] + Myo-Inositol [periplasm] -> Myo-Inositol [cytoplasm] + Sodium [cytoplasm]. Na+/myo-inositol symporter (periplasm), no gene assigned.
- Formaldehyde [periplasm] <-> Formaldehyde [cytoplasm]. Formaldehyde transport via diffusion (periplasm), spontaneous (no gene).
- H+ [periplasm] + L-Lactate [periplasm] <-> H+ [cytoplasm] + L-Lactate [cytoplasm]. L-lactate reversible transport via proton symport (periplasm), no gene assigned.
- 2 H+ [periplasm] + L-Malate [periplasm] -> 2 H+ [cytoplasm] + L-Malate [cytoplasm]. Malate transport via proton symport (2 H) (periplasm), encoded by G_QEQ22512__46__1 [QEQ22512.1].
- 3 H+ [periplasm] + L-Malate [periplasm] -> 3 H+ [cytoplasm] + L-Malate [cytoplasm]. Malate transport via proton symport (3 H) (periplasm), encoded by G_QEQ21813__46__1 [QEQ21813.1] or G_QEQ25879__46__1 [QEQ25879.1] or G_QEQ21838__46__1 [QEQ21838.1] or G_QEQ26123__46__1 [QEQ26123.1] or G_QEQ23641__46__1 [QEQ23641.1].
- NMN [periplasm] -> NMN [cytoplasm]. NMN permease (periplasm), encoded by G_QEQ22767__46__1 [QEQ22767.1] or G_QEQ22283__46__1 [QEQ22283.1].
- (R)-Pantothenate [periplasm] + Sodium [periplasm] -> (R)-Pantothenate [cytoplasm] + Sodium [cytoplasm]. Pantothenate sodium symporter (periplasm), no gene assigned.
- ATP [cytoplasm] + H2O [cytoplasm] + D-Methionine [periplasm] -> H+ [cytoplasm] + D-Methionine [cytoplasm] + ADP [cytoplasm] + Phosphate [cytoplasm]. D-methionine transport via ABC system (periplasm), encoded by ((G_QEQ21183__46__1 [QEQ21183.1] or G_QEQ21191__46__1 [QEQ21191.1] or G_QEQ21650__46__1 [QEQ21650.1] or G_QEQ23304__46__1 [QEQ23304.1] or G_QEQ24309__46__1 [QEQ24309.1] or G_QEQ25712__46__1 [QEQ25712.1] or G_QEQ25824__46__1 [QEQ25824.1]) and (G_QEQ21189__46__1 [QEQ21189.1] or G_QEQ21648__46__1 [QEQ21648.1] or G_QEQ21648__46__1 [QEQ21648.1])) or G_QEQ21190__46__1 [QEQ21190.1] or G_QEQ21649__46__1 [QEQ21649.1] or G_QEQ24307__46__1 [QEQ24307.1].
- H+ [periplasm] + L-Idonate [periplasm] <-> H+ [cytoplasm] + L-Idonate [cytoplasm]. L-idonate transport via proton symport, reversible (periplasm) (EC 3.6.3), encoded by G_QEQ21033__46__1 [QEQ21033.1].
- ATP [cytoplasm] + L-Isoleucine [periplasm] + H2O [cytoplasm] -> H+ [cytoplasm] + ADP [cytoplasm] + Phosphate [cytoplasm] + L-Isoleucine [cytoplasm]. L-isoleucine transport via ABC system (periplasm), encoded by (G_QEQ22381__46__1 [QEQ22381.1] or G_QEQ23291__46__1 [QEQ23291.1] or G_QEQ23291__46__1 [QEQ23291.1] or G_QEQ26267__46__1 [QEQ26267.1] or G_QEQ24174__46__1 [QEQ24174.1] or G_QEQ25658__46__1 [QEQ25658.1] or G_QEQ25692__46__1 [QEQ25692.1]) and (G_QEQ23290__46__1 [QEQ23290.1] or G_QEQ23218__46__1 [QEQ23218.1] or G_QEQ24175__46__1 [QEQ24175.1] or G_QEQ24853__46__1 [QEQ24853.1] or G_QEQ25657__46__1 [QEQ25657.1] or G_QEQ25691__46__1 [QEQ25691.1]) and (G_QEQ23289__46__1 [QEQ23289.1] or G_QEQ24176__46__1 [QEQ24176.1] or G_QEQ25656__46__1 [QEQ25656.1]) and (G_QEQ23288__46__1 [QEQ23288.1] or G_QEQ24177__46__1 [QEQ24177.1] or G_QEQ25655__46__1 [QEQ25655.1]) and (G_QEQ23287__46__1 [QEQ23287.1] or G_QEQ23276__46__1 [QEQ23276.1]).
- ATP [cytoplasm] + L-Proline [periplasm] + H2O [cytoplasm] -> H+ [cytoplasm] + ADP [cytoplasm] + Phosphate [cytoplasm] + L-Proline [cytoplasm]. L-proline transport via ABC system (periplasm), encoded by G_QEQ24845__46__1 [QEQ24845.1] and G_QEQ24846__46__1 [QEQ24846.1].
- Putrescine [periplasm] + ATP [cytoplasm] + H2O [cytoplasm] -> H+ [cytoplasm] + ADP [cytoplasm] + Phosphate [cytoplasm] + Putrescine [cytoplasm]. Putrescine transport via ABC system (periplasm) (EC 3.6.3.31), encoded by (G_QEQ22481__46__1 [QEQ22481.1] and G_QEQ22482__46__1 [QEQ22482.1] and G_QEQ22480__46__1 [QEQ22480.1] and G_QEQ22483__46__1 [QEQ22483.1]) or (G_QEQ24889__46__1 [QEQ24889.1] and (G_QEQ24890__46__1 [QEQ24890.1] or G_QEQ23202__46__1 [QEQ23202.1]) and G_QEQ24892__46__1 [QEQ24892.1] and G_QEQ24891__46__1 [QEQ24891.1]).
- Putrescine [periplasm] + Ornithine [cytoplasm] <-> Ornithine [periplasm] + Putrescine [cytoplasm]. Putrescine/ornithine antiporter (periplasm), encoded by G_QEQ21732__46__1 [QEQ21732.1].
- ATP [cytoplasm] + Ornithine [periplasm] + H2O [cytoplasm] -> H+ [cytoplasm] + ADP [cytoplasm] + Phosphate [cytoplasm] + Ornithine [cytoplasm]. Ornithine transport via ABC system (periplasm) (EC 3.6.3.21), encoded by G_QEQ24158__46__1 [QEQ24158.1] and G_QEQ26456__46__1 [QEQ26456.1] and G_QEQ25178__46__1 [QEQ25178.1].
- ATP [cytoplasm] + L-Carnitine [periplasm] + H2O [cytoplasm] -> H+ [cytoplasm] + ADP [cytoplasm] + Phosphate [cytoplasm] + L-Carnitine [cytoplasm]. L-carnitine transport via ABC system (periplasm), encoded by G_QEQ24845__46__1 [QEQ24845.1] and G_QEQ24846__46__1 [QEQ24846.1].
- Crotonobetaine [periplasm] + ATP [cytoplasm] + H2O [cytoplasm] -> H+ [cytoplasm] + Crotonobetaine [cytoplasm] + ADP [cytoplasm] + Phosphate [cytoplasm]. Crotonobetaine transport via ABC system (periplasm), encoded by (G_QEQ24847__46__1 [QEQ24847.1] or G_QEQ22058__46__1 [QEQ22058.1]) and G_QEQ24845__46__1 [QEQ24845.1].
- H+ [periplasm] + D-Fructuronate [periplasm] <-> H+ [cytoplasm] + D-Fructuronate [cytoplasm]. D-fructuronate transport via proton symport, reversible (periplasm), encoded by G_QEQ21033__46__1 [QEQ21033.1].
- H+ [periplasm] + S-Methyl-L-methionine [periplasm] -> H+ [cytoplasm] + S-Methyl-L-methionine [cytoplasm]. S-methylmethionine permease (periplasm), encoded by G_QEQ26271__46__1 [QEQ26271.1].
- Sodium [periplasm] + Glycolate [periplasm] -> Glycolate [cytoplasm] + Sodium [cytoplasm]. Glycolate transport via sodium symport (periplasm), encoded by G_QEQ21895__46__1 [QEQ21895.1].
- H+ [periplasm] + Glycolate [periplasm] <-> H+ [cytoplasm] + Glycolate [cytoplasm]. Glycolate transport via proton symport, reversible (periplasm), no gene assigned.
- Glycerol [cytoplasm] <-> Glycerol [periplasm]. Glycerol transport via channel (periplasm), no gene assigned.
- H2O [periplasm] <-> H2O [cytoplasm]. H2O transport via diffusion (periplasm), encoded by G_QEQ24122__46__1 [QEQ24122.1].
- ATP [cytoplasm] + L-Glutamine [periplasm] + H2O [cytoplasm] -> H+ [cytoplasm] + ADP [cytoplasm] + Phosphate [cytoplasm] + L-Glutamine [cytoplasm]. L-glutamine transport via ABC system (periplasm) (EC 3.6.3.21), encoded by G_QEQ23230__46__1 [QEQ23230.1] and G_QEQ23231__46__1 [QEQ23231.1] and G_QEQ23229__46__1 [QEQ23229.1].
- H+ [periplasm] + L-Glutamate [periplasm] <-> H+ [cytoplasm] + L-Glutamate [cytoplasm]. L-glutamate transport via proton symport, reversible (periplasm), encoded by G_QEQ22512__46__1 [QEQ22512.1].
- 4-Aminobutanoate [cytoplasm] + L-Glutamate [periplasm] <-> 4-Aminobutanoate [periplasm] + L-Glutamate [cytoplasm]. 4-aminobutyrate/glutamate antiport (periplasm), encoded by G_QEQ25175__46__1 [QEQ25175.1].
- H+ [periplasm] + 4-Aminobutanoate [periplasm] -> H+ [cytoplasm] + 4-Aminobutanoate [cytoplasm]. 4-aminobutyrate transport in via proton symport (periplasm), encoded by G_QEQ24464__46__1 [QEQ24464.1].
- Sodium [periplasm] + L-Glutamate [periplasm] -> L-Glutamate [cytoplasm] + Sodium [cytoplasm]. Na+/glutamate symport (periplasm), encoded by G_QEQ21553__46__1 [QEQ21553.1].
- D-Glyceraldehyde [periplasm] <-> D-Glyceraldehyde [cytoplasm]. Glyceraldehyde facilitated diffusion (periplasm), encoded by G_QEQ24122__46__1 [QEQ24122.1].
- H+ [periplasm] + D-Galacturonate [periplasm] <-> H+ [cytoplasm] + D-Galacturonate [cytoplasm]. D-galacturonate transport via proton symport, reversible (periplasm), encoded by G_QEQ25576__46__1 [QEQ25576.1] or G_QEQ25429__46__1 [QEQ25429.1].
- H+ [periplasm] + D-Gluconate [periplasm] <-> H+ [cytoplasm] + D-Gluconate [cytoplasm]. D-gluconate transport via proton symport, reversible (periplasm), encoded by G_QEQ21033__46__1 [QEQ21033.1].
- Urea [periplasm] <-> Urea [cytoplasm]. Urea transport via facilitate diffusion (periplasm), encoded by G_QEQ23612__46__1 [QEQ23612.1].
- H+ [periplasm] + Xanthine [periplasm] -> H+ [cytoplasm] + Xanthine [cytoplasm]. Xanthine transport in via proton symport (periplasm), encoded by G_QEQ25584__46__1 [QEQ25584.1].
- H+ [periplasm] + D-Glucuronate [periplasm] <-> H+ [cytoplasm] + D-Glucuronate [cytoplasm]. D-glucuronate transport via proton symport, reversible (periplasm), encoded by G_QEQ24589__46__1 [QEQ24589.1].
- H+ [periplasm] + Guanine [periplasm] -> H+ [cytoplasm] + Guanine [cytoplasm]. Guanine transport in via proton symport (periplasm), encoded by G_QEQ25584__46__1 [QEQ25584.1].
- Hydrogen sulfide [cytoplasm] -> Hydrogen sulfide [periplasm]. H2s transport (periplasm), spontaneous (no gene).
- H+ [periplasm] + L-Homoserine [cytoplasm] -> H+ [cytoplasm] + L-Homoserine [periplasm]. L-homoserineserine efflux via proton symport, encoded by G_QEQ25722__46__1 [QEQ25722.1] or G_QEQ25719__46__1 [QEQ25719.1] or G_QEQ20951__46__1 [QEQ20951.1] or G_QEQ20988__46__1 [QEQ20988.1] or G_QEQ21017__46__1 [QEQ21017.1] or G_QEQ21570__46__1 [QEQ21570.1] or G_QEQ22760__46__1 [QEQ22760.1] or G_QEQ24340__46__1 [QEQ24340.1] or G_QEQ24725__46__1 [QEQ24725.1] or G_QEQ25719__46__1 [QEQ25719.1] or G_QEQ25773__46__1 [QEQ25773.1] or G_QEQ25773__46__1 [QEQ25773.1].
- O-Acetyl-L-serine [cytoplasm] -> O-Acetyl-L-serine [periplasm]. O-Acetyl-L-serine export via facilitated transport, encoded by G_QEQ21570__46__1 [QEQ21570.1] or G_QEQ20869__46__1 [QEQ20869.1].
- Phosphatidylglycerol (dihexadec-9-enoyl, n-C16:1) [cytoplasm] + ATP [cytoplasm] + H2O [cytoplasm] -> H+ [cytoplasm] + ADP [cytoplasm] + Phosphate [cytoplasm] + Phosphatidylglycerol (dihexadec-9-enoyl, n-C16:1) [periplasm]. Phosphatidylglycerol transport via ABC system (n-C16:1, periplasm), encoded by G_QEQ22506__46__1 [QEQ22506.1].
- ATP [cytoplasm] + H2O [cytoplasm] + Phosphatidylglycerophosphate (didodecanoyl, n-C12:0) [cytoplasm] -> H+ [cytoplasm] + ADP [cytoplasm] + Phosphate [cytoplasm] + Phosphatidylglycerophosphate (didodecanoyl, n-C12:0) [periplasm]. Phosphatidylglycerophosphate transport via ABC system (n-C12:0, periplasm), encoded by G_QEQ22506__46__1 [QEQ22506.1].
- ATP [cytoplasm] + Phosphatidylglycerophosphate (dihexadec-9-enoyl, n-C16:1) [cytoplasm] + H2O [cytoplasm] -> H+ [cytoplasm] + ADP [cytoplasm] + Phosphate [cytoplasm] + Phosphatidylglycerophosphate (dihexadec-9-enoyl, n-C16:1) [periplasm]. Phosphatidylglycerophosphate transport via ABC system (n-C16:1, periplasm), encoded by G_QEQ22506__46__1 [QEQ22506.1].
- ATP [cytoplasm] + H2O [cytoplasm] + Phosphatidylglycerophosphate (dioctadec-11-enoyl, n-C18:1) [cytoplasm] -> H+ [cytoplasm] + ADP [cytoplasm] + Phosphate [cytoplasm] + Phosphatidylglycerophosphate (dioctadec-11-enoyl, n-C18:1) [periplasm]. Phosphatidylglycerophosphate transport via ABC system (n-C18:1, periplasm), encoded by G_QEQ22506__46__1 [QEQ22506.1].
- ATP [cytoplasm] + H2O [cytoplasm] + 1,2-didodecanoyl-sn-glycerol 3-phosphate [cytoplasm] -> H+ [cytoplasm] + ADP [cytoplasm] + Phosphate [cytoplasm] + 1,2-didodecanoyl-sn-glycerol 3-phosphate [periplasm]. Phosphatidate transport via ABC system (n-C12:0, periplasm), encoded by G_QEQ22506__46__1 [QEQ22506.1].
- 1,2-dihexadecanoyl-sn-glycerol 3-phosphate [cytoplasm] + ATP [cytoplasm] + H2O [cytoplasm] -> H+ [cytoplasm] + ADP [cytoplasm] + Phosphate [cytoplasm] + 1,2-dihexadecanoyl-sn-glycerol 3-phosphate [periplasm]. Phosphatidate transport via ABC system (n-C16:0, periplasm), encoded by G_QEQ22506__46__1 [QEQ22506.1].
- H+ [periplasm] + Hexanoate (n-C6:0) [periplasm] <-> H+ [cytoplasm] + Hexanoate (n-C6:0) [cytoplasm]. Hexanoate transport via proton symport, reversible (periplasm), encoded by G_QEQ25674__46__1 [QEQ25674.1].
- Sn-Glycero-3-phosphoethanolamine [periplasm] + ATP [cytoplasm] + H2O [cytoplasm] -> H+ [cytoplasm] + ADP [cytoplasm] + Phosphate [cytoplasm] + Sn-Glycero-3-phosphoethanolamine [cytoplasm]. Sn-glycerol-3-phosphoethanolamine transport via ABC system (periplasm), encoded by (G_QEQ21000__46__1 [QEQ21000.1] or G_QEQ23284__46__1 [QEQ23284.1]) and (G_QEQ21001__46__1 [QEQ21001.1] or G_QEQ23281__46__1 [QEQ23281.1]) and G_QEQ23282__46__1 [QEQ23282.1] and G_QEQ23283__46__1 [QEQ23283.1].
- ATP [cytoplasm] + Sn-Glycero-3-phosphocholine [periplasm] + H2O [cytoplasm] -> H+ [cytoplasm] + Sn-Glycero-3-phosphocholine [cytoplasm] + ADP [cytoplasm] + Phosphate [cytoplasm]. Sn-glycerol-3-phosphocholine transport via ABC system (periplasm), encoded by (G_QEQ21000__46__1 [QEQ21000.1] or G_QEQ23284__46__1 [QEQ23284.1]) and (G_QEQ21001__46__1 [QEQ21001.1] or G_QEQ23281__46__1 [QEQ23281.1]) and G_QEQ23282__46__1 [QEQ23282.1] and G_QEQ23283__46__1 [QEQ23283.1].
- 1,2-dioctadec-11-enoyl-sn-glycerol 3-phosphate [cytoplasm] + ATP [cytoplasm] + H2O [cytoplasm] -> H+ [cytoplasm] + ADP [cytoplasm] + Phosphate [cytoplasm] + 1,2-dioctadec-11-enoyl-sn-glycerol 3-phosphate [periplasm]. Phosphatidate transport via ABC system (n-C18:1, periplasm), encoded by G_QEQ22506__46__1 [QEQ22506.1].
- ATP [cytoplasm] + Phosphatidylglycerol (dihexadecanoyl, n-C16:0) [cytoplasm] + H2O [cytoplasm] -> H+ [cytoplasm] + ADP [cytoplasm] + Phosphate [cytoplasm] + Phosphatidylglycerol (dihexadecanoyl, n-C16:0) [periplasm]. Phosphatidylglycerol transport via ABC system (n-C16:0, periplasm), encoded by G_QEQ22506__46__1 [QEQ22506.1].
- ATP [cytoplasm] + Phosphatidylglycerophosphate (ditetradecanoyl, n-C14:0) [cytoplasm] + H2O [cytoplasm] -> H+ [cytoplasm] + ADP [cytoplasm] + Phosphate [cytoplasm] + Phosphatidylglycerophosphate (ditetradecanoyl, n-C14:0) [periplasm]. Phosphatidylglycerophosphate transport via ABC system (n-C14:0, periplasm), encoded by G_QEQ22506__46__1 [QEQ22506.1].
- Hydrogen [periplasm] <-> Hydrogen [cytoplasm]. Hydrogen transport diffusion (periplasm), spontaneous (no gene).
- ATP [cytoplasm] + H2O [cytoplasm] + KDO(2)-lipid IV(A) [cytoplasm] -> H+ [cytoplasm] + ADP [cytoplasm] + Phosphate [cytoplasm] + KDO(2)-lipid IV(A) [periplasm]. KDO(2)-lipid IV A transport via ABC system (periplasm), encoded by G_QEQ22506__46__1 [QEQ22506.1].
- ATP [cytoplasm] + Phosphatidylethanolamine (ditetradec-7-enoyl, n-C14:1) [cytoplasm] + H2O [cytoplasm] -> H+ [cytoplasm] + ADP [cytoplasm] + Phosphate [cytoplasm] + Phosphatidylethanolamine (ditetradec-7-enoyl, n-C14:1) [periplasm]. Phosphatidylethanolamine transport via ABC system (n-C14:1, periplasm), encoded by G_QEQ22506__46__1 [QEQ22506.1].
- ATP [cytoplasm] + Phosphatidylethanolamine (dihexadecanoyl, n-C16:0) [cytoplasm] + H2O [cytoplasm] -> H+ [cytoplasm] + ADP [cytoplasm] + Phosphate [cytoplasm] + Phosphatidylethanolamine (dihexadecanoyl, n-C16:0) [periplasm]. Phosphatidylethanolamine transport via ABC system (n-C16:0, periplasm), encoded by G_QEQ22506__46__1 [QEQ22506.1].
- ATP [cytoplasm] + H2O [cytoplasm] + Phosphatidylethanolamine (dihexadec-9enoyl, n-C16:1) [cytoplasm] -> H+ [cytoplasm] + ADP [cytoplasm] + Phosphate [cytoplasm] + Phosphatidylethanolamine (dihexadec-9enoyl, n-C16:1) [periplasm]. Phosphatidylethanolamine transport via ABC system (n-C16:1, periplasm), encoded by G_QEQ22506__46__1 [QEQ22506.1].
- ATP [cytoplasm] + H2O [cytoplasm] + Phosphatidylglycerol (ditetradecanoyl, n-C14:0) [cytoplasm] -> H+ [cytoplasm] + ADP [cytoplasm] + Phosphate [cytoplasm] + Phosphatidylglycerol (ditetradecanoyl, n-C14:0) [periplasm]. Phosphatidylglycerol transport via ABC system (n-C14:0, periplasm), encoded by G_QEQ22506__46__1 [QEQ22506.1].
- ATP [cytoplasm] + H2O [cytoplasm] + Phosphatidylglycerol (ditetradec-7-enoyl, n-C14:1) [cytoplasm] -> H+ [cytoplasm] + Phosphatidylglycerol (ditetradec-7-enoyl, n-C14:1) [periplasm] + ADP [cytoplasm] + Phosphate [cytoplasm]. Phosphatidylglycerol transport via ABC system (n-C14:1, periplasm), encoded by G_QEQ22506__46__1 [QEQ22506.1].
- ATP [cytoplasm] + Phosphatidylglycerol (dioctadecanoyl, n-C18:0) [cytoplasm] + H2O [cytoplasm] -> H+ [cytoplasm] + ADP [cytoplasm] + Phosphate [cytoplasm] + Phosphatidylglycerol (dioctadecanoyl, n-C18:0) [periplasm]. Phosphatidylglycerol transport via ABC system (n-C18:0, periplasm), encoded by G_QEQ22506__46__1 [QEQ22506.1].
- ATP [cytoplasm] + H2O [cytoplasm] + Phosphatidylglycerol (dioctadec-11-enoyl, n-C18:1) [cytoplasm] -> H+ [cytoplasm] + ADP [cytoplasm] + Phosphate [cytoplasm] + Phosphatidylglycerol (dioctadec-11-enoyl, n-C18:1) [periplasm]. Phosphatidylglycerol transport via ABC system (n-C18:1, periplasm), encoded by G_QEQ22506__46__1 [QEQ22506.1].
- Phosphatidylglycerophosphate (ditetradec-7-enoyl, n-C14:1) [cytoplasm] + ATP [cytoplasm] + H2O [cytoplasm] -> H+ [cytoplasm] + ADP [cytoplasm] + Phosphate [cytoplasm] + Phosphatidylglycerophosphate (ditetradec-7-enoyl, n-C14:1) [periplasm]. Phosphatidylglycerophosphate transport via ABC system (n-C14:1, periplasm), encoded by G_QEQ22506__46__1 [QEQ22506.1].
- ATP [cytoplasm] + Phosphatidylglycerophosphate (dihexadecanoyl, n-C16:0) [cytoplasm] + H2O [cytoplasm] -> H+ [cytoplasm] + Phosphatidylglycerophosphate (dihexadecanoyl, n-C16:0) [periplasm] + ADP [cytoplasm] + Phosphate [cytoplasm]. Phosphatidylglycerophosphate transport via ABC system (n-C16:0, periplasm), encoded by G_QEQ22506__46__1 [QEQ22506.1].
- ATP [cytoplasm] + H2O [cytoplasm] + Phosphatidylglycerophosphate (dioctadecanoyl, n-C18:0) [cytoplasm] -> H+ [cytoplasm] + ADP [cytoplasm] + Phosphate [cytoplasm] + Phosphatidylglycerophosphate (dioctadecanoyl, n-C18:0) [periplasm]. Phosphatidylglycerophosphate transport via ABC system (n-C18:0, periplasm), encoded by G_QEQ25380__46__1 [QEQ25380.1].
- 1,2-ditetradecanoyl-sn-glycerol 3-phosphate [cytoplasm] + ATP [cytoplasm] + H2O [cytoplasm] -> H+ [cytoplasm] + ADP [cytoplasm] + Phosphate [cytoplasm] + 1,2-ditetradecanoyl-sn-glycerol 3-phosphate [periplasm]. Phosphatidate transport via ABC system (n-C14:0, periplasm), encoded by G_QEQ22506__46__1 [QEQ22506.1].
- Phosphatidylglycerol (didodecanoyl, n-C12:0) [cytoplasm] + ATP [cytoplasm] + H2O [cytoplasm] -> H+ [cytoplasm] + ADP [cytoplasm] + Phosphate [cytoplasm] + Phosphatidylglycerol (didodecanoyl, n-C12:0) [periplasm]. Phosphatidylglycerol transport via ABC system (n-C12:0, periplasm), encoded by G_QEQ22506__46__1 [QEQ22506.1].
- ATP [cytoplasm] + H2O [cytoplasm] + Phosphatidylethanolamine (ditetradecanoyl, n-C14:0) [cytoplasm] -> H+ [cytoplasm] + Phosphatidylethanolamine (ditetradecanoyl, n-C14:0) [periplasm] + ADP [cytoplasm] + Phosphate [cytoplasm]. Phosphatidylethanolamine transport via ABC system (n-C14:0, periplasm), encoded by G_QEQ22506__46__1 [QEQ22506.1].
- 1,2-ditetradec-7-enoyl-sn-glycerol 3-phosphate [cytoplasm] + ATP [cytoplasm] + H2O [cytoplasm] -> H+ [cytoplasm] + ADP [cytoplasm] + Phosphate [cytoplasm] + 1,2-ditetradec-7-enoyl-sn-glycerol 3-phosphate [periplasm]. Phosphatidate transport via ABC system (n-C14:1, periplasm), encoded by G_QEQ22506__46__1 [QEQ22506.1].
- ATP [cytoplasm] + 1,2-dihexadec-9-enoyl-sn-glycerol 3-phosphate [cytoplasm] + H2O [cytoplasm] -> H+ [cytoplasm] + ADP [cytoplasm] + Phosphate [cytoplasm] + 1,2-dihexadec-9-enoyl-sn-glycerol 3-phosphate [periplasm]. Phosphatidate transport via ABC system (n-C16:1, periplasm), encoded by G_QEQ22506__46__1 [QEQ22506.1].
- ATP [cytoplasm] + H2O [cytoplasm] + 1,2-dioctadecanoyl-sn-glycerol 3-phosphate [cytoplasm] -> H+ [cytoplasm] + ADP [cytoplasm] + Phosphate [cytoplasm] + 1,2-dioctadecanoyl-sn-glycerol 3-phosphate [periplasm]. Phosphatidate transport via ABC system (n-C18:0, periplasm), encoded by G_QEQ22506__46__1 [QEQ22506.1].
- ATP [cytoplasm] + Phosphatidylethanolamine (didodecanoyl, n-C12:0) [cytoplasm] + H2O [cytoplasm] -> H+ [cytoplasm] + Phosphatidylethanolamine (didodecanoyl, n-C12:0) [periplasm] + ADP [cytoplasm] + Phosphate [cytoplasm]. Phosphatidylethanolamine transport via ABC system (n-C12:0, periplasm), encoded by G_QEQ22506__46__1 [QEQ22506.1].
- ATP [cytoplasm] + H2O [cytoplasm] + Phosphatidylethanolamine (dioctadecanoyl, n-C18:0) [cytoplasm] -> H+ [cytoplasm] + ADP [cytoplasm] + Phosphate [cytoplasm] + Phosphatidylethanolamine (dioctadecanoyl, n-C18:0) [periplasm]. Phosphatidylethanolamine transport via ABC system (n-C18:0, periplasm), encoded by G_QEQ22506__46__1 [QEQ22506.1].
- ATP [cytoplasm] + Phosphatidylethanolamine (dioctadec-11-enoyl, n-C18:1) [cytoplasm] + H2O [cytoplasm] -> H+ [cytoplasm] + ADP [cytoplasm] + Phosphate [cytoplasm] + Phosphatidylethanolamine (dioctadec-11-enoyl, n-C18:1) [periplasm]. Phosphatidylethanolamine transport via ABC system (n-C18:1, periplasm), encoded by G_QEQ22506__46__1 [QEQ22506.1].
- Fused thiol:disulfide interchange protein (reduced) [cytoplasm] + Periplasmic disulfide isomerase/thiol-disulphide oxidase (oxidized) [periplasm] -> Fused thiol:disulfide interchange protein (oxidized) [cytoplasm] + Periplasmic disulfide isomerase/thiol-disulphide oxidase (reduced) [periplasm]. Thiol:disulfide reductase (DsbG), encoded by G_QEQ25329__46__1 [QEQ25329.1] or G_QEQ26010__46__1 [QEQ26010.1].
- H+ [periplasm] + 5-Dehydro-D-gluconate [periplasm] <-> H+ [cytoplasm] + 5-Dehydro-D-gluconate [cytoplasm]. 5-Dehydro-D-gluconate transport via proton symport, reversible (periplasm), encoded by G_QEQ21033__46__1 [QEQ21033.1].
- Sodium [periplasm] + L-Alanine [periplasm] -> L-Alanine [cytoplasm] + Sodium [cytoplasm]. L-alanine transport in via sodium symport (periplasm), no gene assigned.
- 2 H+ [periplasm] + D-Malate [periplasm] -> 2 H+ [cytoplasm] + D-Malate [cytoplasm]. D-Malate transport via proton symport (2 H) (periplasm), encoded by G_QEQ22512__46__1 [QEQ22512.1].
- H+ [periplasm] + Fructoselysine [periplasm] -> H+ [cytoplasm] + Fructoselysine [cytoplasm]. Fructoselysine transport via proton symport (periplasm), encoded by G_QEQ26271__46__1 [QEQ26271.1].
- H+ [periplasm] + Psicoselysine [periplasm] -> H+ [cytoplasm] + Psicoselysine [cytoplasm]. Psicoselysine transport via proton symport (periplasm), encoded by G_QEQ26271__46__1 [QEQ26271.1].
- Methanol [periplasm] <-> Methanol [cytoplasm]. Methanol reversible transport via diffusion (periplasm), spontaneous (no gene).
- Ethanol [periplasm] <-> Ethanol [cytoplasm]. Ethanol reversible transport via diffusion (periplasm), spontaneous (no gene).
- Dimethyl sulfoxide [periplasm] <-> Dimethyl sulfoxide [cytoplasm]. Dimethyl sulfoxide transport via diffusion (periplasm), spontaneous (no gene).
- Pyridoxal [periplasm] -> Pyridoxal [cytoplasm]. Pyridoxal import, no gene assigned.
- Sodium [periplasm] + 2,3-Dioxo-L-gulonate [periplasm] -> 2,3-Dioxo-L-gulonate [cytoplasm] + Sodium [cytoplasm]. Na+/ 2,3-Dioxo-L-gulonate symport (periplasm), encoded by G_QEQ22634__46__1 [QEQ22634.1] and G_QEQ22633__46__1 [QEQ22633.1].
- L-Tryptophan [cytoplasm] -> L-Tryptophan [periplasm]. L-tryptophan transport out (periplasm), encoded by G_QEQ22439__46__1 [QEQ22439.1].
- L-Tyrosine [cytoplasm] -> L-Tyrosine [periplasm]. L-tyrosine transport out (periplasm), encoded by G_QEQ22439__46__1 [QEQ22439.1].
- L-Phenylalanine [cytoplasm] -> L-Phenylalanine [periplasm]. L-phenylalanine transport out (periplasm), encoded by G_QEQ22439__46__1 [QEQ22439.1].
- Quinate [periplasm] <-> Quinate [cytoplasm]. Quinate transport (periplasm), no gene assigned.
- L Cystine [cytoplasm] -> L Cystine [periplasm]. Cystine efflux transport, encoded by G_QEQ22124__46__1 [QEQ22124.1].
- H+ [periplasm] + 4-Hydroxybenzoate [cytoplasm] -> H+ [cytoplasm] + 4-Hydroxybenzoate [periplasm]. 4-hydroxybenzoate transport out via antiporter, encoded by G_QEQ23647__46__1 [QEQ23647.1].
- H+ [periplasm] + L-Isoleucine [periplasm] -> H+ [cytoplasm] + L-Isoleucine [cytoplasm]. L-isoleucine reversible transport via proton symport (periplasm), no gene assigned.
- H+ [periplasm] + 1-O-methyl-Beta-D-glucuronate [periplasm] -> 1-O-methyl-Beta-D-glucuronate [cytoplasm] + H+ [cytoplasm]. 1-O-methyl-Beta-D-glucuronate transport via proton symport (periplasm), no gene assigned.
- Cu+ [cytoplasm] -> Cu+ [periplasm]. Copper transport out via permease (no H+), encoded by G_QEQ22925__46__1 [QEQ22925.1] or G_QEQ24880__46__1 [QEQ24880.1] or G_QEQ21040__46__1 [QEQ21040.1] or G_QEQ24880__46__1 [QEQ24880.1] or G_QEQ24648__46__1 [QEQ24648.1] or G_QEQ24446__46__1 [QEQ24446.1] or G_QEQ24446__46__1 [QEQ24446.1].
- H+ [periplasm] + Urate [periplasm] -> H+ [cytoplasm] + Urate [cytoplasm]. Uric acid transporter, encoded by G_QEQ24946__46__1 [QEQ24946.1] or G_QEQ25584__46__1 [QEQ25584.1].
- L-Valine [periplasm] + H+ [periplasm] -> H+ [cytoplasm] + L-Valine [cytoplasm]. L-valine reversible transport via proton symport (periplasm), no gene assigned.
- (S)-Propane-1,2-diol [periplasm] <-> (S)-Propane-1,2-diol [cytoplasm]. (S)-Propane-1,2-diol facilitated transport (periplasm), no gene assigned.
- Fumarate [periplasm] + 3 H+ [periplasm] -> 3 H+ [cytoplasm] + Fumarate [cytoplasm]. Fumarate transport via proton symport (3 H) (periplasm), no gene assigned.
- 2-tetradec-7-enoyl-sn-glycerol 3-phosphate [periplasm] -> 2-tetradec-7-enoyl-sn-glycerol 3-phosphate [cytoplasm]. 2-Acyl-sn-glycero-3-phosphatidate (n-C14:1) transporter via facilitated diffusion (periplasm), encoded by G_QEQ22040__46__1 [QEQ22040.1].
- 2-octadecanoyl-sn-glycerol 3-phosphate [periplasm] -> 2-octadecanoyl-sn-glycerol 3-phosphate [cytoplasm]. 2-Acyl-sn-glycero-3-phosphatidate (n-C18:0) transporter via facilitated diffusion (periplasm), encoded by G_QEQ22040__46__1 [QEQ22040.1].
- 2-hexadecanoyl-sn-glycerol 3-phosphate [periplasm] -> 2-hexadecanoyl-sn-glycerol 3-phosphate [cytoplasm]. 2-Acyl-sn-glycero-3-phosphatidate (n-C16:0) transporter via facilitated diffusion (periplasm), encoded by G_QEQ22040__46__1 [QEQ22040.1].
- 2-tetradecanoyl-sn-glycerol 3-phosphate [periplasm] -> 2-tetradecanoyl-sn-glycerol 3-phosphate [cytoplasm]. 2-Acyl-sn-glycero-3-phosphatidate (n-C14:0) transporter via facilitated diffusion (periplasm), encoded by G_QEQ22040__46__1 [QEQ22040.1].
- 2-Acyl-sn-glycero-3-phosphoethanolamine (n-C18:1) [periplasm] -> 2-Acyl-sn-glycero-3-phosphoethanolamine (n-C18:1) [cytoplasm]. 2-Acyl-sn-glycero-3-phosphoethanolamine (n-C18:1) transporter via facilitated diffusion (periplasm), encoded by G_QEQ22040__46__1 [QEQ22040.1].
- 2-Acyl-sn-glycero-3-phosphoglycerol (n-C12:0) [periplasm] -> 2-Acyl-sn-glycero-3-phosphoglycerol (n-C12:0) [cytoplasm]. 2-Acyl-sn-glycero-3-phosphoglycerol (n-C12:0) transporter via facilitated diffusion (periplasm), encoded by G_QEQ22040__46__1 [QEQ22040.1].
- 2-octadec-11-enoyl-sn-glycerol 3-phosphate [periplasm] -> 2-octadec-11-enoyl-sn-glycerol 3-phosphate [cytoplasm]. 2-Acyl-sn-glycero-3-phosphatidate (n-C18:1) transporter via facilitated diffusion (periplasm), encoded by G_QEQ22040__46__1 [QEQ22040.1].

Subsystem: Transport, Inner Membrane